One subsystem of AGORA2 Klebsiella pneumoniae subsp pneumoniae KPNIH10, a genome-scale metabolic model of Klebsiella pneumoniae subsp pneumoniae KPNIH10, version 2.01: 12 reactions and 27 genes.
Reactions are grouped by the subsystem they have in other AGORA2 strains.

1. S-Alkyl-L-cysteine S-oxide alkyl-sulfenate-lyase
   S-Alkyl-L-cysteine S-oxide <=> 2-aminoacrylic acid + Alkyl sulfenate  (cytoplasm)
   Genes: WP_004149836.1 or WP_004150915.1 or KPNIH10_RS23430 or WP_002882943.1

2. thiol-containing-reductant:hydroperoxide oxidoreductase
   2 Aryl thiol + Hydroperoxide <=> H2O + alcohol + Oxidized thiol-containing reductant (R-S-S-R)  (cytoplasm)
   Genes: WP_002913805.1 or WP_002890386.1 or WP_002906030.1

3. 2-mercaptoethanesulfonate,acetoacetate:NADP+ oxidoreductase
   Acetoacetate + Coenzyme M + NADP+ <=> CO2 + NADPH + 2-(2-Oxopropylthio)ethanesulfonate  (cytoplasm)
   Genes: WP_002898019.1

4. S-Methyl-3-phospho-1-thio-D-glycerate phosphohydrolase
   H2O + S-Methyl-3-phospho-1-thio-D-glycerate <=> H+ + S-Methyl-1-thio-D-glycerate + phosphate  (cytoplasm)
   Genes: KPNIH10_RS25220 or WP_002920257.1

5. Sulfate adenyltransferase, EC 2.7.7.4
   ATP + GTP + H2O + sulfate => 5-adenylyl sulfate(2-) + GDP + phosphate + Diphosphate  (cytoplasm)
   Genes: (KPNIH10_RS21550 or WP_002915160.1) and KPNIH10_RS21545
   MetaNetX MNXR69878

6. Taurine dioxygenase, EC 1.14.11.17
   2-Oxoglutarate + O2 + Taurine => Aminoacetaldehyde + CO2 + H+ + Sulfite + Succinate  (cytoplasm)
   Genes: KPNIH10_RS05535
   MetaNetX MNXR69939

7. sulfite reductase (NADPH2), EC 1.8.1.2
   5 H+ + 3 NADPH + Sulfite => 3 H2O + Hydrogen sulfide + 3 NADP+  (cytoplasm)
   Genes: 1094170.3.1517_15.peg or 1094170.3.1518_14.peg or 1094170.3.1519_14.peg

8. Thiosulfate thiol sulfurtransferase
   2 Reduced glutathione + thiosulfate(2-) <=> Oxidized glutathione + Hydrogen sulfide + Sulfite  (cytoplasm)
   Genes: WP_002908867.1
   MetaNetX MNXR84885

9. Thiosulfate Sulfurtransferase, EC 2.8.1.1
   hydrogen cyanide + thiosulfate(2-) <=> H+ + Sulfite + thiocyanate  (cytoplasm)
   Genes: KPNIH10_RS25400
   MetaNetX MNXR68599

10. FMN-dependent monooxygenase taurine
   Reduced FMN + O2 + Taurine => Aminoacetaldehyde + FMN + H2O + H+ + Sulfite  (cytoplasm)
   Genes: KPNIH10_RS09595 or WP_002915347.1 or KPNIH10_RS15760 or KPNIH10_RS21735 or WP_004151832.1 or WP_002898293.1
   MetaNetX MNXR82821

11. AMP,sulfite:thioredoxin-disulfide oxidoreductase(adenosine-5-phosphosulfate-forming), EC 1.8.4.10
   H2O + Phosphoadenosine phosphosulfate + Reduced thioredoxin => AMP + 2 H+ + phosphate + Sulfite + Oxidized thioredoxin  (cytoplasm)
   Genes: KPNIH10_RS21565 and unknown gene
   MetaNetX MNXR81713

12. Thioredoxin reductase (EC 1.8.1.9)
   H+ + NADPH + Oxidized thioredoxin <=> NADP+ + Reduced thioredoxin  (cytoplasm)
   Genes: KPNIH10_RS09345
   MetaNetX MNXR84310

Subsystem: Sulfur metabolism